One subsystem of Model Exported from COBRA Toolbox (emilpaulitz/PCM), a genome-scale metabolic model of an organism or community that the file does not name: 45 reactions and 13 genes.

1. N6-(1,2-dicarboxyethyl)AMP AMP-lyase (fumarate-forming), EC 4.3.2.2
   adenylo-succinate → Adenosine 5-monophosphate + Fumarate  (chloroplast)
   Genes: ATN13_1G41600 or ATN13_4G25710

2. ATP:AMP phosphotransferase, EC 2.7.4.3
   Adenosine 5-triphosphate + Adenosine 5-monophosphate ⇌ 2 Adenosine 5-diphosphate  (chloroplast)
   Genes: ATN13_5G35800

3. ATP:IDP phosphotransferase, EC 2.7.4.6
   Adenosine 5-triphosphate + H+, proton + IDP ⇌ Adenosine 5-diphosphate + ITP  (chloroplast)
   Genes: ATN13_5G62130

4. ATP:UMP phosphotransferase, EC 2.7.4.14, 2.7.4.22
   Adenosine 5-triphosphate + Uridine 5-phosphate ⇌ Adenosine 5-diphosphate + Uridine diphosphate  (chloroplast)
   Genes: At3g18680

5. ATP:dTDP phosphotransferase, EC 2.7.4.6
   Adenosine 5-triphosphate + H+, proton + dTDP ⇌ Adenosine 5-diphosphate + dTTP  (chloroplast)
   Genes: At4g11010 or At4g23900 or At5g63310

6. ATP:dCDP phosphotransferase, EC 2.7.4.6
   Adenosine 5-triphosphate + H+, proton + dCDP ⇌ Adenosine 5-diphosphate + dCTP  (chloroplast)
   Genes: At4g11010 or At4g23900 or At5g63310

7. ATP:dUDP phosphotransferase, EC 2.7.4.6
   Adenosine 5-triphosphate + dUDP ⇌ Adenosine 5-diphosphate + dUTP  (chloroplast)
   Genes: At4g11010 or At4g23900 or At5g63310

8. ATP:GMP phosphotransferase, EC 2.7.4.8
   Adenosine 5-triphosphate + GMP ⇌ Adenosine 5-diphosphate + Guanosine diphosphate + 2 H+, proton  (chloroplast)
   Genes: At3g06200
   Note: Imported from aragem model, gpr from Uniprot

9. ATP:CMP phosphotransferase, EC 2.7.4.14, 2.7.4.25
   Adenosine 5-triphosphate + Cytidine 5-monophosphate ⇌ Adenosine 5-diphosphate + CDP  (chloroplast)
   Note: Imported from aragem model, gpr from Uniprot

10. 2'-deoxyadenosine 5'-diphosphate:oxidized-thioredoxin 2'-oxidoreductase, EC 1.17.4.1
   Adenosine 5-diphosphate + Thioredoxin → H2O, water + dADP + Thioredoxin disulfide  (chloroplast)
   Note: Evidence and GPR from Uniprot or BRENDA

11. ATP pyrophosphohydrolase, EC 3.1.4.1, 3.6.1.8, 3.6.1.9
   H2O, water + Adenosine 5-triphosphate → Diphosphate, Pyrophosphate + Adenosine 5-monophosphate + H+, proton  (chloroplast)

12. AMP:diphosphate phospho-D-ribosyltransferase, EC 2.4.2.7
   Diphosphate, Pyrophosphate + Adenosine 5-monophosphate ⇌ 5-Phosphoribosyl 1-pyrophosphate + Adenine  (chloroplast)
   Genes: At1g27450

13. UMP:diphosphate phospho-alpha-D-ribosyltransferase, EC 2.4.2.9
   Diphosphate, Pyrophosphate + Uridine 5-phosphate ⇌ Uracil + 5-Phosphoribosyl 1-pyrophosphate  (chloroplast)
   Genes: At3g53900

14. adenosine 5'-monophosphate phosphohydrolase, EC 3.1.3.5
   H2O, water + Adenosine 5-monophosphate → Orthophosphate + Adenosine  (chloroplast)
   Note: Evidence and GPR from Uniprot or BRENDA

15. ATP:adenosine 5'-phosphotransferase, EC 2.7.1.20
   Adenosine 5-triphosphate + Adenosine → Adenosine 5-diphosphate + Adenosine 5-monophosphate + H+, proton  (chloroplast)
   Note: Evidence and GPR from Uniprot or BRENDA

16. AMP aminohydrolase, EC 3.5.4.17, 3.5.4.6
   H2O, water + Adenosine 5-monophosphate + H+, proton → Ammonia + Inosine 5-Monophosphate  (chloroplast)
   Note: Evidence and GPR from Uniprot or BRENDA

17. IMP:NAD+ oxidoreductase, EC 1.1.1.205
   H2O, water + NAD+ + H+, proton + Inosine 5-Monophosphate ⇌ NADH + Xanthosine 5'-phosphate  (chloroplast)
   Note: Evidence and GPR from Uniprot or BRENDA

18. xanthosine-5'-phosphate:L-glutamine amido-ligase (AMP-forming), EC 6.3.5.2
   H2O, water + Adenosine 5-triphosphate + Glutamine + Xanthosine 5'-phosphate → Diphosphate, Pyrophosphate + Adenosine 5-monophosphate + Glutamate + 2 H+, proton + GMP  (chloroplast)
   Note: Evidence and GPR from Uniprot or BRENDA

19. ATP:dGDP phosphotransferase, EC 2.7.4.6
   Adenosine 5-triphosphate + H+, proton + dGDP → Adenosine 5-diphosphate + dGTP  (chloroplast)
   Genes: At4g11010 or At4g23900 or At5g63310

20. ATP:dTMP phosphotransferase, EC 2.7.4.12, 2.7.4.9
   Adenosine 5-triphosphate + H+, proton + dTMP → Adenosine 5-diphosphate + dTDP  (chloroplast)
   Note: Imported from aragem model, gpr from Uniprot

21. ATP:deoxyuridine 5'-phosphotransferase, EC 2.7.1.145, 2.7.1.21
   Adenosine 5-triphosphate + H+, proton + Deoxyuridine → Adenosine 5-diphosphate + dUMP  (chloroplast)
   Note: Imported from aragem model, gpr from Uniprot

22. 5,10-methylenetetrahydrofolate,NADPH:dUMP C-methyltransferase, EC 2.1.1.148
   NADPH + H+, proton + 5,10-Methylenetetrahydrofolate + dUMP → NADP+ + 5,6,7,8-Tetrahydrofolate + dTMP  (chloroplast)
   Note: Evidence and GPR from Uniprot or BRENDA

23. 2'-deoxyguanosine 5'-diphosphate:oxidized-thioredoxin 2'-oxidoreductase, EC 1.17.4.1
   Guanosine diphosphate + 3 H+, proton + Thioredoxin → H2O, water + dGDP + Thioredoxin disulfide  (chloroplast)
   Note: Evidence and GPR from Uniprot or BRENDA

24. GTP phosphohydrolase, EC 3.6.1.5, 3.6.5.1, 3.6.5.2, 3.6.5.3
   H2O, water + Guanosine triphosphate → Orthophosphate + Guanosine diphosphate + H+, proton  (chloroplast)
   Note: Imported from aragem model, gpr from Uniprot

25. 2'-deoxycytidine diphosphate:oxidized-thioredoxin 2'-oxidoreductase, EC 1.17.4.1
   3 H+, proton + CDP + Thioredoxin → H2O, water + dCDP + Thioredoxin disulfide  (chloroplast)
   Note: Evidence and GPR from Uniprot or BRENDA

26. cytidine-5'-monophosphate phosphohydrolase, EC 3.1.3.5, 3.1.3.91
   H2O, water + Cytidine 5-monophosphate → Orthophosphate + Cytidine  (chloroplast)
   Note: Evidence and GPR from Uniprot or BRENDA

27. ATP:cytidine 5'-phosphotransferase, EC 2.7.1.213, 2.7.1.48
   Adenosine 5-triphosphate + Cytidine → Adenosine 5-diphosphate + Cytidine 5-monophosphate + H+, proton  (chloroplast)
   Genes: At3g27190 or At5g40870
   Note: Imported from aragem model, gpr from Uniprot

28. dUTP nucleotidohydrolase, EC 3.6.1.23
   H2O, water + H+, proton + dUTP → Diphosphate, Pyrophosphate + dUMP  (chloroplast)
   Note: Evidence and GPR from Uniprot or BRENDA

29. cytidine aminohydrolase, EC 3.5.4.5
   H2O, water + H+, proton + Cytidine → Ammonia + Uridine  (chloroplast)
   Note: Evidence and GPR from Uniprot or BRENDA

30. ATP:uridine 5'-phosphotransferase, EC 2.7.1.213, 2.7.1.48
   Adenosine 5-triphosphate + Uridine → Adenosine 5-diphosphate + H+, proton + Uridine 5-phosphate  (chloroplast)
   Genes: At3g27190 or At5g40870
   Note: Imported from aragem model, gpr from Uniprot

31. UTP:formate 2'-oxidoreductase, EC 1.1.98.6
   Formate + Uridine triphosphate + H+, proton → H2O, water + CO2, carbon dioxide + dUTP  (chloroplast)
   Note: Evidence and GPR from Uniprot or BRENDA

32. uridine 5'-monophosphate phosphohydrolase, EC 3.1.3.5
   H2O, water + Uridine 5-phosphate → Orthophosphate + Uridine  (chloroplast)
   Note: Evidence and GPR from Uniprot or BRENDA

33. GTP:uridine 5'-phosphotransferase, EC 2.7.1.48
   Guanosine triphosphate + Uridine → Guanosine diphosphate + H+, proton + Uridine 5-phosphate  (chloroplast)
   Genes: At3g27190 or At5g40870
   Note: Imported from aragem model, gpr from Uniprot

34. ATP:guanosine 5'-phosphotransferase, EC 2.7.1.73
   Adenosine 5-triphosphate + H+, proton + Guanosine → Adenosine 5-diphosphate + GMP  (chloroplast)
   Note: Evidence and GPR from Uniprot or BRENDA

35. guanosine 5'-monophosphate phosphohydrolase, EC 3.1.3.5
   H2O, water + GMP → Orthophosphate + 2 H+, proton + Guanosine  (chloroplast)
   Note: Evidence and GPR from Uniprot or BRENDA

36. deoxycytidine aminohydrolase, EC 3.5.4.5
   H2O, water + H+, proton + Deoxycytidine → Ammonia + Deoxyuridine  (chloroplast)
   Note: Evidence and GPR from Uniprot or BRENDA

37. dCMP aminohydrolase, EC 3.5.4.12
   H2O, water + H+, proton + dCMP → Ammonia + dUMP  (chloroplast)
   Note: Evidence and GPR from Uniprot or BRENDA

38. ATP:GDP phosphotransferase, EC 2.7.4.6
   Adenosine 5-triphosphate + Guanosine diphosphate → Adenosine 5-diphosphate + Guanosine triphosphate  (chloroplast)
   Genes: ATN13_5G62130

39. GTP:cytidine 5'-phosphotransferase, EC 2.7.1.48
   Guanosine triphosphate + Cytidine → Guanosine diphosphate + Cytidine 5-monophosphate + H+, proton  (chloroplast)
   Genes: At3g27190 or At5g40870
   Note: Imported from aragem model, gpr from Uniprot

40. dCTP aminohydrolase, EC 3.5.4.13
   H2O, water + dCTP → Ammonia + 3 H+, proton + dUTP  (chloroplast)
   Note: Evidence and GPR from Uniprot or BRENDA

41. xanthosine-5'-phosphate:ammonia ligase (AMP-forming), EC 6.3.5.2
   Adenosine 5-triphosphate + Ammonia + Xanthosine 5'-phosphate → Diphosphate, Pyrophosphate + Adenosine 5-monophosphate + 2 H+, proton + GMP  (chloroplast)
   Note: Evidence and GPR from Uniprot or BRENDA

42. ATP:dADP phosphotransferase, EC 2.7.4.6
   Adenosine 5-triphosphate + dADP → Adenosine 5-diphosphate + dATP  (chloroplast)
   Genes: ATN13_5G62130

43. ATP:CDP phosphotransferase, EC 2.7.4.6
   Adenosine 5-triphosphate + CDP → Adenosine 5-diphosphate + Cytidine triphosphate  (chloroplast)
   Genes: ATN13_5G62130

44. ATP:UDP phosphotransferase, EC 2.7.4.6
   Adenosine 5-triphosphate + Uridine diphosphate → Adenosine 5-diphosphate + Uridine triphosphate  (chloroplast)
   Genes: ATN13_5G62130

45. 2'-deoxyuridine 5'-diphosphate:oxidized-thioredoxin 2'-oxidoreductase, EC 1.17.4.1
   Uridine diphosphate + Thioredoxin → H2O, water + dUDP + Thioredoxin disulfide  (chloroplast)
   Note: Evidence and GPR from Uniprot or BRENDA

Subsystem: Nucleotide metabolism